One subsystem of EMBL GEMs Eubacterium rectale ATCC 33656, a genome-scale metabolic model of Eubacterium rectale ATCC 33656: 4 reactions and 4 genes.
The model file names no subsystems; reactions are grouped by the subsystem or pathway that their identifiers have in BiGG, VMH, KEGG or MetaCyc, so a group may be only a fragment of its pathway.

reaction | equation | compartment | EC | gene rule | PMID
L-Lactate dehydrogenase (ubiquinone) | L-Lactate + Ubiquinone-8 → Pyruvate + Ubiquinol-8 | cytosol | 1.1.2.3 | MIO91_RS07900 [WP_012742566_1] | -
Thioredoxin reductase (NADPH) | H+ + NADPH + Oxidized thioredoxin → NADP+ + Reduced thioredoxin | cytosol | 1.8.1.9 | MIO91_RS04080 [WP_012741769_1] or MIO91_RS04965 [WP_012741949_1] or MIO91_RS04060 [WP_041253908_1] | -
L-Lactate dehydrogenase (menaquinone) | L-Lactate + Menaquinone 8 → Menaquinol 8 + Pyruvate | cytosol | 1.1.2.3 | MIO91_RS07900 [WP_012742566_1] | -
Nitrate reductase (Menaquinol-8) (periplasm) | 2 H+ [cytosol] + Menaquinol 8 [cytosol] + Nitrate [cytosol] → H2O [cytosol] + Menaquinone 8 [cytosol] + Nitrite [cytosol] + 2 H+ [periplasm] | several | - | - | -

Subsystem: Oxidative Phosphorylation